One subsystem of 2702.173 (emmamglass/Gardnerella_Pangenome), a genome-scale metabolic model of Gardnerella vaginalis: 4 reactions and 3 genes.
The model file names no subsystems; reactions are grouped by the subsystem or pathway that their identifiers have in BiGG, VMH, KEGG or MetaCyc, so a group may be only a fragment of its pathway.
The model names genes by KEGG entries, such as phr:C6569_00880. These are probably homologs, not this organism's own genes.

reaction | equation | compartment | EC | gene rule | PMID
vanillin:NAD oxidoreductase | Vanillin + H2O + NAD <=> Vanillate + NADH + 2 H+ | cytosol | 1.2.1.67 | phr:C6569_00880 | -
nitrosobenzene:NADP+ oxidoreductase | Nitrobenzol + NADPH + H+ <=> Nitrosobenzene + H2O + NADP | cytosol | 1.7.1.- | ag:AAK26512 | -
hydroxylaminobenzene:NADP+ oxidoreductase | NADPH + H+ + Nitrosobenzene <=> N-Hydroxyarylamine + NADP | cytosol | 1.7.1.- | ag:AAK26512 | -
Acylamide aminohydrolase | Benzamide + H2O => Benzoate + NH3 | cytosol | 3.5.1.4 | lagg:B0E33_10030 | -

Subsystem: Aminobenzoate degradation